One subsystem of SRR9220342.asm1 (Gibbons-Lab/2021_microbiome_course_data), a genome-scale metabolic model of an organism or community that the file does not name: 24 reactions and 30 genes.
The model file names no subsystems; reactions are grouped by the subsystem or pathway that their identifiers have in BiGG, VMH, KEGG or MetaCyc, so a group may be only a fragment of its pathway.

1. GABA transport via ABC system  periplasm
   4-Aminobutanoate [periplasm] + ATP [cytosol] + H2O [cytosol] → 4-Aminobutanoate [cytosol] + ADP [cytosol] + H+ [cytosol] + Phosphate [cytosol]
   Genes: k141_207_34 and k141_236_86 and k141_32_35

2. L Alaninylglutamate  LalaLglu  transport via ABC system  periplasm
   L-alanine-L-glutamate [periplasm] + ATP [cytosol] + H2O [cytosol] → L-alanine-L-glutamate [cytosol] + ADP [cytosol] + H+ [cytosol] + Phosphate [cytosol]
   Genes: k141_117_3 and k141_117_4 and k141_117_5 and k141_117_6 and k141_117_8

3. L Alaninylhistidine  Ala His  transport via ABC system  periplasm
   L alaninylhistidine [periplasm] + ATP [cytosol] + H2O [cytosol] → ADP [cytosol] + L alaninylhistidine [cytosol] + H+ [cytosol] + Phosphate [cytosol]
   Genes: k141_117_3 and k141_117_4 and k141_117_5 and k141_117_6 and k141_117_8

4. L Alaninylleucine  Ala Leu  transport via ABC system  periplasm
   L alaninylleucine [periplasm] + ATP [cytosol] + H2O [cytosol] → ADP [cytosol] + L alaninylleucine [cytosol] + H+ [cytosol] + Phosphate [cytosol]
   Genes: k141_117_3 and k141_117_4 and k141_117_5 and k141_117_6 and k141_117_8

5. L Alaninylthreonine  Ala thr  transport via ABC system  periplasm
   L alaninylthreonine [periplasm] + ATP [cytosol] + H2O [cytosol] → ADP [cytosol] + L alaninylthreonine [cytosol] + H+ [cytosol] + Phosphate [cytosol]
   Genes: k141_117_3 and k141_117_4 and k141_117_5 and k141_117_6 and k141_117_8

6. L Alaninyltryptophan  Ala Trp  transport via ABC system  periplasm
   L alaninyltryptophan [periplasm] + ATP [cytosol] + H2O [cytosol] → ADP [cytosol] + L alaninyltryptophan [cytosol] + H+ [cytosol] + Phosphate [cytosol]
   Genes: k141_117_3 and k141_117_4 and k141_117_5 and k141_117_6 and k141_117_8

7. Carnosine transport via ABC system  periplasm
   ATP [cytosol] + L-Carnosine [periplasm] + H2O [cytosol] → ADP [cytosol] + L-Carnosine [cytosol] + H+ [cytosol] + Phosphate [cytosol]
   Genes: k141_117_3 and k141_117_4 and k141_117_5 and k141_117_6 and k141_117_8

8. Glycine betaine transport via ABC system  periplasm
   ATP [cytosol] + N,N-Dimethylglycine [periplasm] + H2O [cytosol] → ADP [cytosol] + N,N-Dimethylglycine [cytosol] + H+ [cytosol] + Phosphate [cytosol]
   Genes: k141_60_6 and k141_60_7

9. D Ornithine transport via ABC system  periplasm
   ATP [cytosol] + H2O [cytosol] + D-Ornithine [periplasm] → ADP [cytosol] + H+ [cytosol] + D-Ornithine [cytosol] + Phosphate [cytosol]
   Genes: k141_10_61 and k141_10_62 and k141_10_63 and k141_236_91

10. D valine transport via ABC system  periplasm
   ATP [cytosol] + H2O [cytosol] + D Valine [periplasm] → ADP [cytosol] + H+ [cytosol] + Phosphate [cytosol] + D Valine [cytosol]
   Genes: k141_124_116 and k141_124_117 and k141_124_118 and k141_124_119 and k141_124_122

11. L Glycinylglutamine  Gly Gln  transport via ABC system  periplasm
   ATP [cytosol] + L glycinylglutamine [periplasm] + H2O [cytosol] → ADP [cytosol] + L glycinylglutamine [cytosol] + H+ [cytosol] + Phosphate [cytosol]
   Genes: k141_117_3 and k141_117_4 and k141_117_5 and k141_117_6 and k141_117_8

12. L Glycinylglutamate  Gly Glu  transport via ABC system  periplasm
   ATP [cytosol] + L glycinylglutamate [periplasm] + H2O [cytosol] → ADP [cytosol] + L glycinylglutamate [cytosol] + H+ [cytosol] + Phosphate [cytosol]
   Genes: k141_117_3 and k141_117_4 and k141_117_5 and k141_117_6 and k141_117_8

13. L Glycinilglycine  Gly Gly  transport via ABC system  periplasm
   ATP [cytosol] + Glycylglycine [periplasm] + H2O [cytosol] → ADP [cytosol] + Glycylglycine [cytosol] + H+ [cytosol] + Phosphate [cytosol]
   Genes: k141_117_3 and k141_117_4 and k141_117_5 and k141_117_6 and k141_117_8

14. L Glycinylmethionine  Gly Met  transport via ABC system  periplasm
   ATP [cytosol] + L Glycinylmethionine [periplasm] + H2O [cytosol] → ADP [cytosol] + L Glycinylmethionine [cytosol] + H+ [cytosol] + Phosphate [cytosol]
   Genes: k141_117_3 and k141_117_4 and k141_117_5 and k141_117_6 and k141_117_8

15. L Glycinilphenylalanin  Gly Phe  transport via ABC system  periplasm
   ATP [cytosol] + Glycylphenylalanine [periplasm] + H2O [cytosol] → ADP [cytosol] + Glycylphenylalanine [cytosol] + H+ [cytosol] + Phosphate [cytosol]
   Genes: k141_117_3 and k141_117_4 and k141_117_5 and k141_117_6 and k141_117_8

16. L Glycinylserine  Gly Ser  transport via ABC system  periplasm
   ATP [cytosol] + L glycinylserine [periplasm] + H2O [cytosol] → ADP [cytosol] + L glycinylserine [cytosol] + H+ [cytosol] + Phosphate [cytosol]
   Genes: k141_117_3 and k141_117_4 and k141_117_5 and k141_117_6 and k141_117_8

17. L Histidinylglycine  His Gly  transport via ABC system  periplasm
   ATP [cytosol] + H2O [cytosol] + L histidinylglycine [periplasm] → ADP [cytosol] + H+ [cytosol] + L histidinylglycine [cytosol] + Phosphate [cytosol]
   Genes: k141_117_3 and k141_117_4 and k141_117_5 and k141_117_6 and k141_117_8

18. L Histidinylhistidine  His His  transport via ABC system  periplasm
   ATP [cytosol] + H2O [cytosol] + L histidinylhistidine [periplasm] → ADP [cytosol] + H+ [cytosol] + L histidinylhistidine [cytosol] + Phosphate [cytosol]
   Genes: k141_117_3 and k141_117_4 and k141_117_5 and k141_117_6 and k141_117_8

19. L leucylleucine  leuleu  transport via ABC system  periplasm
   ATP [cytosol] + H2O [cytosol] + Leucylleucine [periplasm] → ADP [cytosol] + H+ [cytosol] + Leucylleucine [cytosol] + Phosphate [cytosol]
   Genes: k141_117_3 and k141_117_4 and k141_117_5 and k141_117_6 and k141_117_8

20. Phenylacetaldehyde transport via ABC system  periplasm
   ATP [cytosol] + H2O [cytosol] + Phenylacetaldehyde [periplasm] → ADP [cytosol] + H+ [cytosol] + Phenylacetaldehyde [cytosol] + Phosphate [cytosol]
   Genes: k141_110_84

21. Phenyl ethylamine transport via ABC system  periplasm
   ATP [cytosol] + H2O [cytosol] + Phenethylamine [periplasm] → ADP [cytosol] + H+ [cytosol] + Phenethylamine [cytosol] + Phosphate [cytosol]
   Genes: k141_110_84

22. Siroheme transport via ABC system  periplasm to cytosol
   ATP [cytosol] + H2O [cytosol] + Siroheme [periplasm] → ADP [cytosol] + H+ [cytosol] + Phosphate [cytosol] + Siroheme [cytosol]
   Genes: k141_35_23 and k141_35_27 and k141_35_28 and k141_92_2

23. Urea transport via ABC system (periplasm)
   ATP [cytosol] + H2O [cytosol] + Urea [periplasm] → ADP [cytosol] + H+ [cytosol] + Phosphate [cytosol] + Urea [cytosol]
   Genes: k141_124_116 and k141_124_117 and k141_124_119

24. Pentanesulfonate transport via ABC system  periplasm
   ATP [cytosol] + H2O [cytosol] + Pentanesulfonate [periplasm] → ADP [cytosol] + H+ [cytosol] + Pentanesulfonate [cytosol] + Phosphate [cytosol]
   Genes: (k141_103_59 and k141_103_60 and k141_103_61) or (k141_110_62 and k141_110_64 and k141_110_65)

Genes: k141_207_34, k141_236_86, k141_32_35, k141_117_3, k141_117_4, k141_117_5, k141_117_6, k141_117_8, k141_60_6, k141_60_7, k141_10_61, k141_10_62, k141_10_63, k141_236_91, k141_124_116, k141_124_117, k141_124_118, k141_124_119, k141_124_122, k141_110_84, k141_35_23, k141_35_27, k141_35_28, k141_92_2, k141_103_59, k141_103_60, k141_103_61, k141_110_62, k141_110_64, k141_110_65

Subsystem: Transport, ABC system